AGORA2 Campylobacter coli H8: Citric acid cycle
Organism: Campylobacter coli H8
21 reactions and 22 genes.

- FADH2 + Ubiquinone-8 <=> FAD + Ubiquinol-8 in the cytosol. succinate dehyrdogenase (EC 1.3.99.1), encoded by CCO93_RS04930 and CCO93_RS04935.
- Citrate <=> cis-Aconitate + H2O in the cytosol. aconitase (half-reaction A, Citrate hydro-lyase) (EC 4.2.1.3), encoded by CCO93_RS02355.
- cis-Aconitate + H2O <=> Isocitrate in the cytosol. aconitase (half-reaction B, Isocitrate hydro-lyase) (EC 4.2.1.3), encoded by CCO93_RS02355.
- Isocitrate + NADP+ => 2-Oxoglutarate + CO2 + NADPH in the cytosol. Isocitrate Dehydrogenase (NADP) (EC 1.1.1.42), no gene assigned.
- CO2 + Reduced ferredoxin + Succinyl-CoA <=> 2-Oxoglutarate + CoA + Oxidized ferredoxin + H+ in the cytosol. 2-oxoglutarate synthase (rev) (EC 1.2.7.3), encoded by CCO93_RS07240 or CCO93_RS07230 or CCO93_RS07235 or CCO93_RS07245.
- Citrate => Acetate + Oxaloacetate in the cytosol. Citrate Lyase (EC 4.1.3.6), encoded by CCO93_RS05810.
- Acetyl-CoA + H2O + Oxaloacetate => Citrate + CoA + H+ in the cytosol. citrate synthase (EC 2.3.3.1, 2.3.3.16, 2.3.3.3), no gene assigned.
- Citrate + CoA + H+ <=> Acetyl-CoA + H2O + Oxaloacetate in the cytosol. Oxaloacetate synthase, reversible (EC 2.3.3.1, 2.3.3.3, 4.1.3.7), encoded by CCO93_RS08270 or (WP_002836826.1 or CCO93_RS08465).
- L-malate + NAD+ <=> H+ + NADH + Oxaloacetate in the cytosol. Malate Dehydrogenase (EC 1.1.1.299, 1.1.1.37), encoded by (CCO93_RS07260 or WP_002842564.1 or FOC43_RS04785 [WP_002776081.1]) or (WP_002842564.1 or CCO93_RS07260 or FOC43_RS04785 [WP_002776081.1]).
- ITP(3-) + Oxaloacetate => CO2 + IDP(3-) + Phosphoenolpyruvate in the cytosol. ITP oxaloacetate carboxy lyase adding ITP phosphoenolpyruvate forming, irreversible, encoded by CCO93_RS02290.
- ATP + Oxaloacetate => ADP + CO2 + Phosphoenolpyruvate in the cytosol. phosphoenolpyruvate carboxykinase (EC 4.1.1.49), encoded by CCO93_RS03520.
- Fumarate + Menaquinol 8 => Menaquinone 8 + Succinate in the cytosol. fumarate reductase (EC 1.3.99.1), encoded by CCO93_RS04935 or (unknown gene and FOC43_RS05420 [WP_002783123.1] and unknown genes or (CCO93_RS04935 and CCO93_RS04930).
- L-malate + Menaquinone 8 => Menaquinol 8 + Oxaloacetate in the cytosol. Malate dehydrogenase (menaquinone 8 as acceptor) (EC 1.1.5.4), encoded by WP_002783135.1 or CCO93_RS05015.
- FAD + Succinate <=> FADH2 + Fumarate in the cytosol. succinate dehydrogenase (EC 1.3.5.2), encoded by (unknown gene and CCO93_RS04935 and CCO93_RS04930) or FOC43_RS05420 [WP_002783123.1].
- 2-Demethylmenaquinol 8 + Fumarate => 2-Demethylmenaquinone 8 + Succinate in the cytosol. fumarate reductase (EC 1.3.99.1), encoded by CCO93_RS04935 or unknown genes and FOC43_RS05420 [WP_002783123.1] and unknown genes or (CCO93_RS04930 and CCO93_RS04935).
- Ubiquinone-8 + Succinate => Fumarate + Ubiquinol-8 in the cytosol. succinate dehydrogenase (irreversible) (EC 1.3.5.2), encoded by CCO93_RS04935 or unknown genes and FOC43_RS05420 [WP_002783123.1] and unknown gene) or (CCO93_RS04935 and CCO93_RS04930).
- Fumarate + Ubiquinol-8 => Ubiquinone-8 + Succinate in the cytosol. fumarate reductase (EC 1.3.99.1), no gene assigned.
- ATP + CoA + Succinate <=> ADP + phosphate + Succinyl-CoA in the cytosol. succinyl-CoA synthetase (ADP-forming) (EC 6.2.1.5), encoded by CCO93_RS07250 and CCO93_RS07255.
- Fumarate + H2O <=> L-malate in the cytosol. Fumarase (EC 4.2.1.2), encoded by CCO93_RS04605.
- FAD + L-malate => FADH2 + Oxaloacetate in the cytosol. (S)-Malate:FAD oxidoreductase, irreversible, encoded by WP_002783135.1 or CCO93_RS05015.
- L-malate + Ubiquinone-8 => Oxaloacetate + Ubiquinol-8 in the cytosol. Malate dehydrogenase (ubiquinone 8 as acceptor) (EC 1.1.5.4), encoded by WP_002783135.1 or CCO93_RS05015.